Trypanosoma cruzi Dm28c_GCA_003177105.1.seed (wupeng1998/PEAR): Peptidoglycan biosynthesis
Organism: Trypanosoma cruzi Dm28c
3 reactions.
The model file names no subsystems; reactions are grouped by the subsystem or pathway that their identifiers have in BiGG, VMH, KEGG or MetaCyc, so a group may be only a fragment of its pathway.

- H2O + Bactoprenyl diphosphate => Phosphate + 2 H+ + Undecaprenylphosphate in the cytosol. Undecaprenyl-diphosphate phosphohydrolase (EC 3.6.1.27), no gene assigned.
- Undecaprenylphosphate + UDP-N-acetylmuramoyl-L-alanyl-D-glutamyl-6-carboxy-L-lysyl-D-alanyl- D-alanine => UMP + Undecaprenyl-diphospho-N-acetylmuramoyl-L-alanyl-D-glutamyl-meso-2-6-diaminopimeloyl-D-alanyl-D-alanine in the cytosol. UDP-N-acetylmuramoyl-L-alanyl-gamma-D-glutamyl-meso-2,6-diaminopimeloyl-D-alanyl-D-alanine:undecaprenyl-phosphate phospho-N-acetylmuramoyl-pentapeptide-transferase (EC 2.7.8.13), no gene assigned.
- Undecaprenyl-diphospho-N-acetylmuramoyl-L-alanyl-D-glutamyl-meso-2-6-diaminopimeloyl-D-alanyl-D-alanine + UDP-N-acetylglucosamine => Undecaprenyl-diphospho-N-acetylmuramoyl--N-acetylglucosamine-L-ala-D-glu-meso-2-6-diaminopimeloyl-D-ala-D-ala + UDP in the cytosol. UDP-N-acetyl-D-glucosamine:undecaprenyl-diphospho-N-acetylmuramoyl-L-alanyl-gamma-D-glutamyl-meso-2,6-diaminopimeloyl-D-alanyl-D-alanine 4-beta-N-acetylglucosaminlytransferase (EC 2.4.1.227), no gene assigned.